One subsystem of filtered-Reactions.tbl (DriesClose/Validation-PaRMMoSaHN), a genome-scale metabolic model of an organism or community that the file does not name: 8 reactions and 7 genes.

1. Acetyl-CoA:acetyl-CoA C-acetyltransferase, EC 2.3.1.16, 2.3.1.9
   2 Acetyl-CoA <-> CoA + Acetoacetyl-CoA  (cytosol)
   Genes: MAHDIM_08525 or MAHDIM_10125

2. Ethanol:NADP+ oxidoreductase, EC 1.1.1.2
   NADP + Ethanol <-> H+ + NADPH + Acetaldehyde  (cytosol)
   Genes: MAHDIM_12250

3. Glycerol:NADP+ oxidoreductase, EC 1.1.1.21, 1.1.1.139
   NADP + Glycerol <-> H+ + NADPH + D-Glyceraldehyde  (cytosol)
   Genes: MAHDIM_01965 or MAHDIM_02315 or MAHDIM_07010 or MAHDIM_10890 or MAHDIM_12250

4. butanal:NAD+ oxidoreductase (CoA-acylating), EC 1.2.1.57
   NAD + CoA + Butanal <-> H+ + NADH + Butyryl-CoA  (cytosol)
   Genes: MAHDIM_12250

5. butanal:NADP+ oxidoreductase (CoA-acylating), EC 1.2.1.57
   NADP + CoA + Butanal <-> H+ + NADPH + Butyryl-CoA  (cytosol)
   Genes: MAHDIM_12250

6. butanoyl-CoA:acetyl-CoA C-butanoyltransferase, EC 2.3.1.9, 2.3.1.16
   Acetyl-CoA + Butyryl-CoA <-> CoA + 3-Oxohexanoyl-CoA  (cytosol)
   Genes: MAHDIM_08525 or MAHDIM_10125

7. indole-3-ethanol:NADP+ oxidoreductase, EC 1.1.1.2
   NADP + Tryptophol <-> H+ + NADPH + Indoleacetaldehyde  (cytosol)
   Genes: MAHDIM_12250

8. 6-Hydroxyhexanoate:NADP+ oxidoreductase, EC 1.1.1.2
   NADP + 6-Hydroxyhexanoate <-> H+ + NADPH + 6-Oxohexanoate  (cytosol)
   Genes: MAHDIM_12250

Genes: MAHDIM_08525, MAHDIM_10125, MAHDIM_12250, MAHDIM_01965, MAHDIM_02315, MAHDIM_07010, MAHDIM_10890

Subsystem: pyruvate fermentation to butanol I